AGORA2 Helicobacter pylori Hp H 9, a genome-scale metabolic model of Helicobacter pylori Hp H 9: subsystems with one or two reactions
Reactions are grouped by the subsystem they have in other AGORA2 strains.

Ascorbate and aldarate metabolism
- 2-Dehydro-3-deoxy-L-pentonate → 2,5-Dioxopentanoate + Water in the cytoplasm. 2-Dehydro-3-deoxy-L-arabinonate hydro-lyase (EC 4.2.1.43), encoded by WP_000659808.1 or AYS65_RS00175.
- L-gulono-1,4-lactone + Water ⇌ L-gulonate + proton in the cytoplasm. L-Gulono-1,4-lactone lactonohydrolase, encoded by WP_000979338.1.

Benzoate degradation
- 2-Hydroxymuconate ⇌ 4-Oxalocrotonate in the cytoplasm. 4-oxalocrotonate tautomerase (EC 5.3.2.6), encoded by AYS65_RS04770.

Butanoate metabolism
- 2-Oxoglutarate + proton + Nicotinamide adenine dinucleotide - reduced ⇌ 2-hydroxyglutarate + Nicotinamide adenine dinucleotide in the cytoplasm. 2-hydroxyglutarate dehydrogenase (EC 1.1.99.2), encoded by AYS65_RS00420 or WP_000285094.1.

Zeatin biosynthesis
- ATP + Dimethylallyl diphosphate + proton ⇌ Isopentenyladenosine-5-triphosphate + Diphosphate in the cytoplasm. 2-Isopentenyl-diphosphate:ATP delta2-isopentenyltransferase, encoded by AYS65_RS05870 or WP_000636077.1.
- ADP + Dimethylallyl diphosphate + proton ⇌ Isopnetenyladenosine-5-diphosphate + Diphosphate in the cytoplasm. 2-Isopentenyl-diphosphate:ADP delta2-isopentenyltransferase, encoded by WP_000636077.1 or AYS65_RS05870.

Carbon fixation pathways in prokaryotes
- 3-hydroxypropanoyl-CoA(4-) ⇌ Water + acryloyl-CoA(4-) in the cytoplasm. 3-Hydroxypropionyl-CoA hydro-lyase, encoded by AYS65_RS03430 or WP_001123998.1.

Aminobenzoate degradation
- 4-hydroxybenzoate + proton ⇌ Carbon dioxide + Phenol in the cytoplasm. 4 hydroxybenzoate carboxy lyase phenol forming, encoded by WP_000561112.1.
- Benzamide + Water → benzoate + Ammonium in the cytoplasm. Acylamide aminohydrolase (EC 3.5.1.4), encoded by AYS65_RS01405.

Plant polysaccharide degradation
- Apigenin 7-O-beta-D-glucoside + UDP-apiose ⇌ Apigenin 7-O-[beta-D-apiosyl-(1->2)-beta-D-glucoside] + proton + UDP in the cytoplasm. UDP-apiose:apigenin 7-O-beta-D-glucoside 2-O-beta-D-apiofuranosyltransferase, encoded by AYS65_RS01340.

Nucleotide salvage pathway
- Adenine + 5-Phospho-alpha-D-ribose 1-diphosphate → AMP + Diphosphate in the cytoplasm. Adenine Phosphoribosyltransferase (EC 2.4.2.7, 2.4.2.8), encoded by AYS65_RS02665 or WP_001006106.1.
- Guanine + 5-Phospho-alpha-D-ribose 1-diphosphate → GMP + Diphosphate in the cytoplasm. Guanine Phosphoribosyltransferase (EC 2.4.2.22, 2.4.2.7, 2.4.2.8), encoded by AYS65_RS03865.

Atrazine degradation
- Biuret + Water ⇌ Allophanate + Ammonium in the cytoplasm. biuret amidohydrolase, encoded by WP_001185891.1 or AYS65_RS04150.
- Biuret + Water + proton ⇌ Carbon dioxide + Ammonium + Urea in the cytoplasm. Biuret amidohydrolase, encoded by WP_001185891.1 or AYS65_RS04150.

Transport, extracellular
- Benzamide [extracellular] ⇌ Benzamide [periplasm]. Benzamide diffusion extracellular to periplasm, no gene assigned.

C5-branched dibasic acid metabolism
- (3S)-Citryl-CoA ⇌ Acetyl-CoA + proton + Oxaloacetate in the cytoplasm. (3S)-citryl-CoA oxaloacetate-lyase (acetyl-CoA-forming), encoded by AYS65_RS01400 or WP_000213180.1.

Oxidative phosphorylation
- 2 Ferrocytochrome C + Hydrogen peroxide + 2 proton → 2 Ferricytochrome c + 2 Water in the cytoplasm. Cytochrome c peroxidase (EC 1.11.1.5), encoded by WP_001890561.1.
- Water + Diphosphate → proton + 2 hydrogenphosphate in the cytoplasm. Inorganic Diphosphatase (EC 3.6.1.1), encoded by AYS65_RS02920 or WP_001047001.1.

Squalene and cholesterol synthesis
- (R)-5-Diphosphomevalonate + ATP → ADP + Carbon dioxide + Isopentenyl diphosphate + hydrogenphosphate in the cytoplasm. Diphosphomevalonate Decarboxylase, Cytosol, encoded by WP_001890411.1.
- Farnesyl diphosphate ⇌ alpha-Farnesene + Diphosphate in the cytoplasm. (2E,6E)-farnesyl-diphosphate diphosphate-lyase(alpha-farnesene-forming), encoded by AYS65_RS03140 or WP_001093983.1.

tRNA Charging
- L-Glutamyl-tRNA(Glu) + proton + Nicotinamide adenine dinucleotide phosphate - reduced → L-Glutamate 1-semialdehyde + Nicotinamide adenine dinucleotide phosphate + tRNA (Glu) in the cytoplasm. glutamyl-tRNA reductase (EC 1.2.1.70), encoded by WP_000418280.1 or AYS65_RS01130.
- ATP + L-glutamate + tRNA (Glu) → AMP + L-Glutamyl-tRNA(Glu) + Diphosphate in the cytoplasm. Glutamyl-tRNA synthetase (EC 6.1.1.17), encoded by AYS65_RS02180.

Glyoxylate and dicarboxylate metabolism
- glycolate + O2 → glyoxylate + Hydrogen peroxide in the cytoplasm. Glycolate oxidase (EC 1.1.3.15), encoded by AYS65_RS02340.
- O2 + (S)-2-Hydroxy acid ⇌ 2-Oxocarboxylate + Hydrogen peroxide in the cytoplasm. (S)-2-Hydroxy-acid:oxygen 2-oxidoreductase, encoded by AYS65_RS02340.

Geraniol degradation
- Water + Nicotinamide adenine dinucleotide + trans-Citral ⇌ Geranic acid + 2 proton + Nicotinamide adenine dinucleotide - reduced in the cytoplasm. geranial:NAD+ oxidoreductase, encoded by AYS65_RS05630 or WP_000860941.1.

Sphingolipid metabolism
- Water + sphingomyelin betaine → choline phosphate(1-) + N-acylsphingosine + proton in the cytoplasm. Sphingomyelin Phosphodiesterase (EC 3.1.4.12), encoded by WP_000733645.1 or AYS65_RS00460.

Selenoamino acid metabolism
- Water + selenomethionine ⇌ 2-Oxobutanoate + Methaneselenol + Ammonium in the cytoplasm. Cystathionine Gamma-Lyase (EC 4.4.1.1), encoded by 992062.3.100.peg.
- Selenohomocysteine + L-serine → Water + Selenocystathionine in the cytoplasm. Selanocystathionine Beta-Synthase (EC 4.2.1.22), encoded by AYS65_RS00475.

Histidine metabolism
- Water + Indole-3-acetamide → indole-3-acetate + Ammonium in the cytoplasm. iad[c] amidohydrolase (EC 3.5.1.4), encoded by AYS65_RS01405.
- 4-Imidazolone-5-propanoate + Water → N-Formimidoyl-L-glutamate + proton in the cytoplasm. Imidazolonepropionase (EC 3.5.2.7), encoded by WP_000604459.1 or AYS65_RS07370.

Taurine and hypotaurine metabolism
- L-cysteate(1-) + proton → Carbon dioxide + Taurine in the cytoplasm. 3-Sulfoalanine Carboxy-Lyase (EC 4.1.1.15, 4.1.1.29), encoded by WP_001158571.1 or AYS65_RS03780.
- L-arginine + Taurine ⇌ Ornithine + Taurocyamine in the cytoplasm. L-arginine:taurine amidinotransferase, encoded by WP_001155095.1 or AYS65_RS07605.

Histone phosphorylation
- Protein serine ⇌ [Protein]-D-serine in the cytoplasm. [Protein]-L-serine epimerase, encoded by WP_000690336.1 or AYS65_RS02555.

Limonene and pinene degradation
- cis-2-Methyl-5-isopropylhexa-2,5-dienal + Water + Nicotinamide adenine dinucleotide ⇌ cis-2-Methyl-5-isopropylhexa-2,5-dienoic acid + 2 proton + Nicotinamide adenine dinucleotide - reduced in the cytoplasm. cis-2-Methyl-5-isopropylhexa-2,5-dienal dehydrogenase, encoded by WP_000860941.1 or AYS65_RS05630.
- Water + Nicotinamide adenine dinucleotide + trans-2-Methyl-5-isopropylhexa-2,5-dienal ⇌ 2 proton + Nicotinamide adenine dinucleotide - reduced + trans-2-Methyl-5-isopropylhexa-2,5-dienoic acid in the cytoplasm. trans-2-Methyl-5-isopropylhexa-2,5-dienal dehydrogenase, encoded by WP_000860941.1 or AYS65_RS05630.

Naphthalene degradation
- 2-Methylnaphthalene + Fumarate → Naphthyl-2-methyl-succinic acid in the cytoplasm. Spore photoproduct lyase (EC 4.1.99.-), encoded by WP_000601442.1.

Cyanoamino acid metabolism
- (Z)-Phenylacetaldehyde oxime ⇌ Benzyl cyanide + Water in the cytoplasm. (Z)-phenylacetaldehyde-oxime hydro-lyase, encoded by AYS65_RS04855 or WP_000917986.1.

Vitamin A metabolism
- Nicotinamide adenine dinucleotide + All-trans-Retinol ⇌ proton + Nicotinamide adenine dinucleotide - reduced + All-trans-Retinal in the cytoplasm. Retinol Dehydrogenase (All-Trans) (EC 1.1.1.1, 1.1.1.105), encoded by AYS65_RS03410.
- All-trans-Retinol ⇌ 11-cis-retinol in the cytoplasm. Retinol Isomerase (11-Cis) (EC 5.2.1.7), encoded by WP_000161031.1.

Starch and sucrose metabolism
- 2 Sucrose ⇌ 1F-beta-D-Fructosylsucrose + D-glucose in the cytoplasm. Sucrose:sucrose 1F-beta-D-fructosyltransferase, encoded by WP_000559427.1.

Isoquinoline alkaloid biosynthesis
- S-Adenosyl-L-methionine + Phospholipid olefinic fatty acid ⇌ S-Adenosyl-L-homocysteine + proton + Phospholipid methylene fatty acid in the cytoplasm. S-Adenosyl-L-methionine:unsaturated-phospholipid methyltransferase, encoded by AYS65_RS07545.

Others
- Water + Peptide-L-methionine + Oxidized thioredoxin ⇌ Peptide-L-methionine (R)-S-oxide + Reduced thioredoxin in the cytoplasm. Peptide-methionine thioredoxin-disulfide S-oxidoreductase, encoded by AYS65_RS01055 or WP_000866618.1.

CoA catabolism
- N-[(R)-pantothenoyl]-L-cysteinate + ATP ⇌ N-((R)-4-Phosphopantothenoyl)-L-cysteine + ADP + proton in the cytoplasm. ATP:Pantothenate 4-Phosphotransferase (EC 2.7.1.33), encoded by WP_061447339.1 or WP_025445278.1.

Bile acid synthesis
- Nicotinamide adenine dinucleotide + 5beta-cholestane-3alpha,7alpha,26-triol ⇌ proton + Nicotinamide adenine dinucleotide - reduced + 3alpha,7alpha-dihydroxy-5beta-cholestan-26-al in the cytoplasm. Alcohol Dehydrogenase Bile Acid Biosynthesis, encoded by AYS65_RS03410.